genericHuman (SysBioChalmers/LiverCellMetabolismSimulation): Tryptophan metabolism
Organism: Homo sapiens
10 reactions and 18 genes.

1. HMR_3164, EC 4.2.1.17
   crotonyl-CoA + H2O -> (S)-3-hydroxybutyryl-CoA  (mitochondrion)
   Genes: HADHA or ECHS1

2. HMR_3166, EC 1.1.1.35, 1.1.1.211
   (S)-3-hydroxybutyryl-CoA + NAD+ -> acetoacetyl-CoA + H+ + NADH  (mitochondrion)
   Genes: HSD17B10 or HADHA or HADH

3. HMR_3885, EC 2.3.1.9
   acetoacetyl-CoA + CoA <-> 2 acetyl-CoA  (mitochondrion)
   Genes: ACAT1

4. HMR_4250
   2-amino-3-carboxymuconate semialdehyde -> H2O + quinolinate  (cytosol)

5. HMR_8091, EC 4.1.1.28
   3-hydroxy-L-kynurenine -> 3-hydroxykynurenamine + CO2  (cytosol)
   Genes: DDC

6. HMR_8092, EC 1.4.3.4
   3-hydroxykynurenamine + O2 -> 4,8-dihydroxyquinoline + H2O2 + NH3  (cytosol)
   Genes: MAOB or MAOA

7. HMR_8563, EC 1.2.1.4, 1.2.1.5
   H2O + indole-3-acetaldehyde + NAD+ -> H+ + indoleacetate + NADH  (mitochondrion)
   Genes: ALDH2 or ALDH1B1 or ALDH7A1

8. HMR_8564, EC 2.6.1.7
   AKG + kynurenine -> 4-(2-aminophenyl)-2,4-dioxobutanoate + glutamate  (cytosol)
   Genes: AADAT or KYAT3 or KYAT1

9. HMR_8565
   4-(2-aminophenyl)-2,4-dioxobutanoate -> 4-hydroxy-2-quinolinecarboxylic acid + H2O  (cytosol)

10. HMR_8566, EC 1.14.14.1
   H+ + melatonin + NADPH + O2 -> 6-hydroxymelatonin + H2O + NADP+  (cytosol)
   Genes: CYP1B1 or CYP1A1 or CYP1A2 or CYP2C19

Genes: HADHA, ECHS1, HSD17B10, HADH, ACAT1, DDC, MAOB, MAOA, ALDH2, ALDH1B1, ALDH7A1, AADAT, KYAT3, KYAT1, CYP1B1, CYP1A1, CYP1A2, CYP2C19